Neomycin, kanamycin and gentamicin biosynthesis in Streptomyces albus J1074
Subsystem of KEGG-3 (Salb-GEM), a genome-scale metabolic model of Streptomyces albus J1074. It holds 6 reactions and 7 genes.

reaction | equation | compartment | EC | gene rule | PMID
ATP:D-glucose 6-phosphotransferase | ATP + D-Glucose ⇌ ADP + D-Glucose 6-phosphate | system | 2.7.1.1, 2.7.1.2 | WP_003947621.1 or WP_003951796.1 or WP_015506693.1 or WP_003949944.1 | -
D-glucose-6-phosphate phosphate-lyase (2-deoxy-scyllo-inosose-forming) | D-Glucose 6-phosphate ⇌ Orthophosphate + 2-Deoxy-scyllo-inosose | system | 4.2.3.124 | WP_003947037.1 | -
UDP-3-ketoglucose:L-glutamate aminotransferase | L-Glutamate + UDP-3-ketoglucose ⇌ 2-Oxoglutarate + UDP-kanosamine | system | 2.6.1.- | WP_003946522.1 | -
2-deoxy-scyllo-inosamine:NAD+ oxidoreductase | NAD+ + 2-Deoxy-scyllo-inosamine ⇌ NADH + H+ + 3-Amino-2,3-dideoxy-scyllo-inosose | system | 1.1.1.329 | WP_003951372.1 | -
2-deoxy-scyllo-inosamine:NADP+ 1-oxidoreductase | NADP+ + 2-Deoxy-scyllo-inosamine ⇌ NADPH + H+ + 3-Amino-2,3-dideoxy-scyllo-inosose | system | 1.1.1.329 | WP_003951372.1 | -
2-deoxy-scyllo-inosamine:S-adenosyl-L-methionine 1-oxidoreductase | S-Adenosyl-L-methionine + 2-Deoxy-scyllo-inosamine → L-Methionine + 5'-Deoxyadenosine + 3-Amino-2,3-dideoxy-scyllo-inosose | system | 1.1.99.38 | WP_003951372.1 | -

Genes: WP_003947621.1, WP_003951796.1, WP_015506693.1, WP_003949944.1, WP_003946522.1, WP_003947037.1, WP_003951372.1